SRR9206447.asm1 (Gibbons-Lab/2021_microbiome_course_data): Exchange and demand reactions
Organism: an organism or community that the file does not name
242 reactions.

Boundary reactions, cytosol, leaves the system: P-Cresol; S-Adenosyl-4-methylthio-2-oxobutanoate; Lipoate (protein bound); Siroheme.

Boundary reactions, extracellular space, both ways: (S)-Propane-1,2-diol; 1,4-alpha-D-glucan; 2',3'-Cyclic AMP; 2',3'-Cyclic CMP; 2',3'-Cyclic GMP; 2',3'-Cyclic UMP; 2,5-diketo-D-gluconate; 2-Aminoethylphosphonate; 2-Dehydro-D-gluconate; N 2 methyl 3 5 dinitrophenyl 4 methyl 3 5 dinitroaniline; 2 methylpropanoic acid; 2-Phosphoglycolate; N N bis 3 5 dinitrotolyl amine; 3 AMP; 3 CMP; 3 methylbutanoic acid; 3 UMP; 4-Amino-5-hydroxymethyl-2-methylpyrimidine; 4-Hydroxy-benzyl alcohol; 4-Hydroxyphenylacetate; Trans 4 Hydroxy L proline; 4 Oxopentanoate; 5'-deoxyribose; 5-Methylthio-D-ribose; L-alanine-D-glutamate-meso-2,6-diaminoheptanedioate-D-alanine; L-alanine-D-glutamate-meso-2,6-diaminoheptanedioate; L-alanine-D-glutamate; L-alanine-L-glutamate; Alpha L Arabinan; L-Cysteate; 3 Hydroxy 10 phenyldecanoic acid; 3 Hydroxy 7 phenylheptanoic acid; 3 Hydroxy 6 phenylhexanoic acid; 3 Hydroxy 9 phenylnonanoic acid; 3 Hydroxy 8 phenyloctanoic acid; 3 Hydroxy 5 phenylpentanoic acic; 4-aminobenzoate-glutamate; L Arabinitol; Acetaldehyde; N-Acetyl-L-glutamate; R Acetoin; Acetamide; Adenine; D-Alanine; L-Alanine; Alginate 5 units of D mannuronate completelly acetylated; D-Allose; N-Acetyl-D-glucosamine(anhydrous)N-Acetylmuramic acid; D Arabinose; L-Arabinose; Alpha-L-Arabinan (3 subunits); L-Arginine; L-Asparagine; Arsenite; L-Aspartate; Biotin; Benzoate; Calcium; L-Carnosine; Cellobiose; Choline; Choline sulfate; Chsterol c; Citrate; Chloride; Carboxymycobactin T (R=8 carbon, final carbon is carboxyl group); CO2; Carbon monoxide; Coenzyme A; Co2+; L-Carnitine; Copper; L-Cysteine; 2,3-dihydroxybenzoate; DAMP; Decanoate (n-C10:0); DCMP; DGMP; DIMP C10H12N4O7P; Deoxyribose; DTMP; DUMP; 1-deoxy-D-xylulose; Enterochelin; Formaldehyde; Fe2+; Iron (Fe3+); Fe(III)dicitrate; 2-3-dihydroxybenzoylserine trimer-Fe-III; Ferrypyoverdine P putida KT2440 specific; Fe-enterobactin; Folate; D-Fructose; L-Fucose; Fumarate; Sn-Glycero-3-phosphocholine; Glycerophosphoglycerol; Glycerophosphoserine; Beta D-Galactose; D-Galactose; D-Galactarate; D-Galactonate; D Galactarate; Galactitol; D-Galacturonate; Glycolaldehyde; D-Glucose; D Gluconate; D-Glucuronate; L-Glutamine; L-Glutamate; Beta-1,3/1,4-glucan (Barley, n=4, Glc beta1->3,4 Glc); Beta-1,3/1,4-glucan (Barley, n=6, Glc beta1->3,4 Glc); Glycine; D-Glyceraldehyde; Glycine betaine; Glycerol 3-phosphate; Glycerol; Glycolate; Reduced glutathione; Guanine; Hydrogen; Hydrogen peroxide; H2O; Hydrogen sulfide; H+; Hydroxylamine; Bicarbonate; 3-[(3aS,4S,5R,7aS)-5-hydroxy-7a-methyl-1-oxo-octahydro-1H-indene-4-carboxylate; L-Histidine; Heptanoate; Hexanoate (n-C6:0); Isobutanol; L-Isoleucine; IMP; Indole; Myo-Inositol; Iron bound extracellular staphyloferrin A; Iron bound extracellular staphyloferrin B; Potassium; D-Lactate; L-Lactate; Lactose; L-Leucine; Lipoate; Laminaribiose; L-Lysine; L-Lyxose; M-Xylene; D-Malate.

Boundary reactions, extracellular space, both ways: L-Malate; Maltose; D-Mannose; Mannotetraose; Methanol; D-Methionine; L-Methionine; L methionine R oxide; L Methionine S oxide; Magnesium; Manganese; Molybdate; Methanesulfonate; Nitrogen; Ammonium; Nitrite; Nitrate; Nitric oxide; O2; Octadecenoate (n-C18:1); Octanoate (n-C8:0); Ornithine; Oxalate; P-methyltoluene; Phenylacetaldehyde; Phenethylamine; L-Phenylalanine; 10 Phenyldecanoic acid; 7 Phenylheptanoic acid; 6 Phenylhexanoic acid; Protoheme; 9 Phenylnonanoic acid; 8 Phenyloctanoic acid; 5 phenylvaleric acid; Phosphate; Pimelate; Diphosphate; L-Proline; L-Prolinylglycine; Pentanoate; Putrescine; Pyoverdine P putida specific; Raffinose; D-Ribose; Riboflavin C17H20N4O6; L-Rhamnose; Sulfur; Salicylate; Salmochelin-S4; Salmochelin-S4-Fe-III; D-Sorbitol; Selenate; D-Serine; L-Serine; Siroheme; Selenite; Sulfite; Sulfate; Spermidine; Staphyloferrin A; Staphyloferrin B; Succinate; Sucrose; D-tartrate; Taurine; Tetrathionate; Thiamin; L-Threonine; Thymine; 2 4 6 Trinitrotoluene; Toluene; Trehalose; L-Tryptophan; L-Tyrosine; UDP-N-acetyl-D-glucosamine; Undecaprenyl diphosphate; Undecaprenyl phosphate; Uracil; Urate; Urea; L-Valine; Xanthine; Xanthosine 5'-phosphate; Xylotriose; D-Xylose; Xylan (4 backbone units, 1 glcur side chain); Xylobiose; Zinc.